# Biosynthesis of secondary metabolites - Rhodospirillum rubrum ATCC 11170 (part 1 of 3)
KEGG pathway rru01110
Organism: Rhodospirillum rubrum ATCC 11170 (Prokaryotes > Bacteria > Alphaproteobacteria > Rhodospirillum)
Genes are placed on KEGG's reference pathway by orthology. The organism may not use every step.
Class: Pathway map

Valine/isoleucine biosynthesis, pyruvate => valine / 2-oxobutanoate => isoleucine (module M00019, complete in this genome):
1) Pyruvate <=> (S)-2-Acetolactate. (S)-2-Acetolactate + CO2 <=> 2 Pyruvate (R00226, EC 2.2.1.6). Catalysed by acetolactate synthase I/II/III large subunit: Rru_A0284, Rru_A0467; acetolactate synthase I/III small subunit: Rru_A0468.
2) (S)-2-Acetolactate <=> 3-Hydroxy-3-methyl-2-oxobutanoic acid (R05071, EC 1.1.1.86). Catalysed by ketol-acid reductoisomerase: Rru_A0469.
3) 3-Hydroxy-3-methyl-2-oxobutanoic acid <=> (R)-2,3-Dihydroxy-3-methylbutanoate. (R)-2,3-Dihydroxy-3-methylbutanoate + NADP+ <=> 3-Hydroxy-3-methyl-2-oxobutanoic acid + NADPH + H+ (R04440, EC 1.1.1.86). Catalysed by ketol-acid reductoisomerase: Rru_A0469.
- Alternative to steps 2-3: (S)-2-Acetolactate => (R)-2,3-Dihydroxy-3-methylbutanoate. (R)-2,3-Dihydroxy-3-methylbutanoate + NADP+ <=> (S)-2-Acetolactate + NADPH + H+ (R04439, EC 1.1.1.86). Catalysed by ketol-acid reductoisomerase: Rru_A0469.
4) (R)-2,3-Dihydroxy-3-methylbutanoate <=> 3-Methyl-2-oxobutanoic acid. (R)-2,3-Dihydroxy-3-methylbutanoate <=> 3-Methyl-2-oxobutanoic acid + H2O (R04441, EC 4.2.1.9). Catalysed by dihydroxy-acid dehydratase: Rru_A1786.
5) 3-Methyl-2-oxobutanoic acid <=> L-Valine. L-Valine + 2-Oxoglutarate <=> 3-Methyl-2-oxobutanoic acid + L-Glutamate (R01214, EC 2.6.1.42). Catalysed by branched-chain amino acid aminotransferase: Rru_A0300, Rru_A0508, Rru_A1131, Rru_A2223.
6) New starting compound: 2-Oxobutanoate <=> (S)-2-Aceto-2-hydroxybutanoate. Pyruvate + 2-Oxobutanoate <=> (S)-2-Aceto-2-hydroxybutanoate + CO2 (R08648, EC 2.2.1.6). Catalysed by acetolactate synthase I/II/III large subunit: Rru_A0284, Rru_A0467; acetolactate synthase I/III small subunit: Rru_A0468.
7) (S)-2-Aceto-2-hydroxybutanoate <=> (R)-3-Hydroxy-3-methyl-2-oxopentanoate (R05069, EC 1.1.1.86). Catalysed by ketol-acid reductoisomerase: Rru_A0469.
8) (R)-3-Hydroxy-3-methyl-2-oxopentanoate <=> (R)-2,3-Dihydroxy-3-methylpentanoate. (R)-2,3-Dihydroxy-3-methylpentanoate + NADP+ <=> (R)-3-Hydroxy-3-methyl-2-oxopentanoate + NADPH + H+ (R05068, EC 1.1.1.86). Catalysed by ketol-acid reductoisomerase: Rru_A0469.
9) (R)-2,3-Dihydroxy-3-methylpentanoate <=> (S)-3-Methyl-2-oxopentanoic acid. (R)-2,3-Dihydroxy-3-methylpentanoate <=> (S)-3-Methyl-2-oxopentanoic acid + H2O (R05070, EC 4.2.1.9). Catalysed by dihydroxy-acid dehydratase: Rru_A1786.
10) (S)-3-Methyl-2-oxopentanoic acid <=> L-Isoleucine. L-Isoleucine + 2-Oxoglutarate <=> (S)-3-Methyl-2-oxopentanoic acid + L-Glutamate (R02199, EC 2.6.1.42). Catalysed by branched-chain amino acid aminotransferase: Rru_A0300, Rru_A0508, Rru_A1131, Rru_A2223.

Histidine biosynthesis, PRPP => histidine (module M00026, complete in this genome):
1) 5-Phospho-alpha-D-ribose 1-diphosphate <=> 1-(5-Phospho-D-ribosyl)-ATP. 1-(5-Phospho-D-ribosyl)-ATP + Diphosphate <=> ATP + 5-Phospho-alpha-D-ribose 1-diphosphate (R01071, EC 2.4.2.17). Catalysed by ATP phosphoribosyltransferase: Rru_A2772; ATP phosphoribosyltransferase regulatory subunit: Rru_A1105.
2) 1-(5-Phospho-D-ribosyl)-ATP <=> Phosphoribosyl-AMP. 1-(5-Phospho-D-ribosyl)-ATP + H2O <=> Phosphoribosyl-AMP + Diphosphate (R04035, EC 3.6.1.31). Catalysed by phosphoribosyl-ATP pyrophosphohydrolase: Rru_A3593.
3) Phosphoribosyl-AMP <=> 5-(5-Phospho-D-ribosylaminoformimino)-1-(5-phosphoribosyl)-imidazole-4-carboxamide. Phosphoribosyl-AMP + H2O <=> 5-(5-Phospho-D-ribosylaminoformimino)-1-(5-phosphoribosyl)-imidazole-4-carboxamide (R04037, EC 3.5.4.19). Catalysed by phosphoribosyl-AMP cyclohydrolase: Rru_A1612.
4) 5-(5-Phospho-D-ribosylaminoformimino)-1-(5-phosphoribosyl)-imidazole-4-carboxamide <=> N-(5'-Phospho-D-1'-ribulosylformimino)-5-amino-1-(5''-phospho-D-ribosyl)-4-imidazolecarboxamide (R04640, EC 5.3.1.16). Catalysed by phosphoribosylformimino-5-aminoimidazole carboxamide ribotide isomerase: Rru_A3595.
5) N-(5'-Phospho-D-1'-ribulosylformimino)-5-amino-1-(5''-phospho-D-ribosyl)-4-imidazolecarboxamide <=> D-erythro-1-(Imidazol-4-yl)glycerol 3-phosphate. N-(5'-Phospho-D-1'-ribulosylformimino)-5-amino-1-(5''-phospho-D-ribosyl)-4-imidazolecarboxamide + L-Glutamine <=> D-erythro-1-(Imidazol-4-yl)glycerol 3-phosphate + 1-(5'-Phosphoribosyl)-5-amino-4-imidazolecarboxamide + L-Glutamate (R04558, EC 4.3.2.10). Catalysed by imidazole glycerol-phosphate synthase subunit HisF: Rru_A3594; imidazole glycerol-phosphate synthase subunit HisH: Rru_A3596.
6) D-erythro-1-(Imidazol-4-yl)glycerol 3-phosphate <=> 3-(Imidazol-4-yl)-2-oxopropyl phosphate. D-erythro-1-(Imidazol-4-yl)glycerol 3-phosphate <=> 3-(Imidazol-4-yl)-2-oxopropyl phosphate + H2O (R03457, EC 4.2.1.19). Catalysed by imidazoleglycerol-phosphate dehydratase: Rru_A3597.
7) 3-(Imidazol-4-yl)-2-oxopropyl phosphate <=> L-Histidinol phosphate. L-Histidinol phosphate + 2-Oxoglutarate <=> 3-(Imidazol-4-yl)-2-oxopropyl phosphate + L-Glutamate (R03243, EC 2.6.1.9). Catalysed by histidinol-phosphate aminotransferase: Rru_A3264.
8) L-Histidinol phosphate <=> L-Histidinol. L-Histidinol phosphate + H2O <=> L-Histidinol + Orthophosphate (R03013, EC 3.1.3.15). Catalysed by histidinol-phosphatase: Rru_A3165.
9) L-Histidinol <=> L-Histidinal. L-Histidinol + NAD+ <=> L-Histidinal + NADH + H+ (R03012, EC 1.1.1.23). Catalysed by histidinol dehydrogenase: Rru_A2771.
10) L-Histidinal <=> L-Histidine. L-Histidinal + H2O + NAD+ <=> L-Histidine + NADH + H+ (R01163, EC 1.1.1.23). Catalysed by histidinol dehydrogenase: Rru_A2771.

Shikimate pathway, phosphoenolpyruvate + erythrose-4P => chorismate (module M00022, complete in this genome):
1) Phosphoenolpyruvate + D-Erythrose 4-phosphate <=> 2-Dehydro-3-deoxy-D-arabino-heptonate 7-phosphate. Phosphoenolpyruvate + D-Erythrose 4-phosphate + H2O <=> 2-Dehydro-3-deoxy-D-arabino-heptonate 7-phosphate + Orthophosphate (R01826, EC 2.5.1.54). Catalysed by 3-deoxy-7-phosphoheptulonate synthase: Rru_A0683.
2) 2-Dehydro-3-deoxy-D-arabino-heptonate 7-phosphate <=> 3-Dehydroquinate. 2-Dehydro-3-deoxy-D-arabino-heptonate 7-phosphate <=> 3-Dehydroquinate + Orthophosphate (R03083, EC 4.2.3.4). Catalysed by 3-dehydroquinate synthase: Rru_A3741.
3) 3-Dehydroquinate <=> 3-Dehydroshikimate. 3-Dehydroquinate <=> 3-Dehydroshikimate + H2O (R03084, EC 4.2.1.10). Catalysed by 3-dehydroquinate dehydratase II: Rru_A2433.
4) 3-Dehydroshikimate <=> Shikimate. Shikimate + NADP+ <=> 3-Dehydroshikimate + NADPH + H+ (R02413, EC 1.1.1.25). Catalysed by shikimate dehydrogenase: Rru_A3613.
5) Shikimate <=> Shikimate 3-phosphate. ATP + Shikimate <=> ADP + Shikimate 3-phosphate (R02412, EC 2.7.1.71). Catalysed by shikimate kinase: Rru_A3740.
6) Shikimate 3-phosphate <=> 5-O-(1-Carboxyvinyl)-3-phosphoshikimate. Phosphoenolpyruvate + Shikimate 3-phosphate <=> Orthophosphate + 5-O-(1-Carboxyvinyl)-3-phosphoshikimate (R03460, EC 2.5.1.19). Catalysed by 3-phosphoshikimate 1-carboxyvinyltransferase: Rru_A0295.
7) 5-O-(1-Carboxyvinyl)-3-phosphoshikimate <=> Chorismate. 5-O-(1-Carboxyvinyl)-3-phosphoshikimate <=> Chorismate + Orthophosphate (R01714, EC 4.2.3.5). Catalysed by chorismate synthase: Rru_A2623.

Tryptophan biosynthesis, chorismate => tryptophan (module M00023, complete in this genome):
1) Chorismate <=> Anthranilate. Chorismate + Ammonia <=> Anthranilate + Pyruvate + H2O (R00985, EC 4.1.3.27). Catalysed by anthranilate synthase component I: Rru_A1891; anthranilate synthase component II: Rru_A1895; anthranilate synthase: Rru_A3546. Alternatively: Chorismate + L-Glutamine <=> Anthranilate + Pyruvate + L-Glutamate (R00986, EC 4.1.3.27). Catalysed by anthranilate synthase component I: Rru_A1891; anthranilate synthase component II: Rru_A1895; anthranilate synthase: Rru_A3546.
2) Anthranilate <=> N-(5-Phospho-D-ribosyl)anthranilate. N-(5-Phospho-D-ribosyl)anthranilate + Diphosphate <=> Anthranilate + 5-Phospho-alpha-D-ribose 1-diphosphate (R01073, EC 2.4.2.18). Catalysed by anthranilate phosphoribosyltransferase: Rru_A1896.
3) N-(5-Phospho-D-ribosyl)anthranilate <=> 1-(2-Carboxyphenylamino)-1-deoxy-D-ribulose 5-phosphate (R03509, EC 5.3.1.24). Catalysed by phosphoribosylanthranilate isomerase: Rru_A3425.
4) 1-(2-Carboxyphenylamino)-1-deoxy-D-ribulose 5-phosphate <=> Indoleglycerol phosphate. 1-(2-Carboxyphenylamino)-1-deoxy-D-ribulose 5-phosphate <=> Indoleglycerol phosphate + CO2 + H2O (R03508, EC 4.1.1.48). Catalysed by indole-3-glycerol phosphate synthase: Rru_A1897.
5) Indoleglycerol phosphate <=> L-Tryptophan. L-Serine + Indoleglycerol phosphate <=> L-Tryptophan + D-Glyceraldehyde 3-phosphate + H2O (R02722, EC 4.2.1.20). Catalysed by tryptophan synthase alpha chain: Rru_A3428; tryptophan synthase beta chain: Rru_A3427; tryptophan synthase beta chain: Rru_A1979.

Threonine biosynthesis, aspartate => homoserine => threonine (module M00018, complete in this genome):
1) L-Aspartate <=> 4-Phospho-L-aspartate. ATP + L-Aspartate <=> ADP + 4-Phospho-L-aspartate (R00480, EC 2.7.2.4). Catalysed by aspartate kinase: Rru_A0743.
2) 4-Phospho-L-aspartate <=> L-Aspartate 4-semialdehyde. L-Aspartate 4-semialdehyde + Orthophosphate + NADP+ <=> 4-Phospho-L-aspartate + NADPH + H+ (R02291, EC 1.2.1.11). Catalysed by aspartate-semialdehyde dehydrogenase: Rru_A1196.
3) L-Aspartate 4-semialdehyde <=> L-Homoserine. L-Homoserine + NAD+ <=> L-Aspartate 4-semialdehyde + NADH + H+ (R01773, EC 1.1.1.3). Catalysed by homoserine dehydrogenase: Rru_A2410. Alternatively: L-Homoserine + NADP+ <=> L-Aspartate 4-semialdehyde + NADPH + H+ (R01775, EC 1.1.1.3). Catalysed by homoserine dehydrogenase: Rru_A2410.
4) L-Homoserine <=> O-Phospho-L-homoserine. ATP + L-Homoserine <=> ADP + O-Phospho-L-homoserine (R01771, EC 2.7.1.39). Catalysed by homoserine kinase type II: Rru_A3053.
5) O-Phospho-L-homoserine <=> L-Threonine. O-Phospho-L-homoserine + H2O <=> L-Threonine + Orthophosphate (R01466, EC 4.2.3.1). Catalysed by threonine synthase: Rru_A3233.

Lycopene biosynthesis, geranylgeranyl-PP => lycopene (module M00097, complete in this genome):
1) Geranylgeranyl diphosphate <=> Prephytoene diphosphate. 2 Geranylgeranyl diphosphate <=> Diphosphate + Prephytoene diphosphate (R02065, EC 2.5.1.32). Catalysed by 15-cis-phytoene synthase: Rru_A0494, Rru_A1759.
2) Prephytoene diphosphate <=> 15-cis-Phytoene. Prephytoene diphosphate <=> Diphosphate + 15-cis-Phytoene (R04218, EC 2.5.1.32). Catalysed by 15-cis-phytoene synthase: Rru_A0494, Rru_A1759.
3) 15-cis-Phytoene <=> 15,9'-dicis-Phytofluene. Reaction R09653. No gene is listed for this step.
4) 15,9'-dicis-Phytofluene <=> 9,15,9'-tricis-zeta-Carotene. Reaction R09654. No gene is listed for this step.
5) 9,15,9'-tricis-zeta-Carotene <=> 9,9'-dicis-zeta-Carotene. Reaction R09655. No gene is listed for this step.
6) 9,9'-dicis-zeta-Carotene <=> 7,9,9'-tricis-Neurosporene. Reaction R09656. No gene is listed for this step.
7) 7,9,9'-tricis-Neurosporene <=> 7,9,7',9'-tetracis-Lycopene. Reaction R09658. No gene is listed for this step.
8) 7,9,7',9'-tetracis-Lycopene <=> Lycopene. Reaction R07512. No gene is listed for this step.
9) From the product of step 2: 15-cis-Phytoene <=> all-trans-Phytofluene. 15-cis-Phytoene + Acceptor <=> all-trans-Phytofluene + Reduced acceptor (R09692, EC 1.3.99.28, 1.3.99.29, 1.3.99.31). Catalysed by phytoene desaturase: Rru_A0493.
10) all-trans-Phytofluene <=> all-trans-zeta-Carotene. all-trans-Phytofluene + Acceptor <=> all-trans-zeta-Carotene + Reduced acceptor (R04787, EC 1.3.99.28, 1.3.99.29, 1.3.99.31). Catalysed by phytoene desaturase: Rru_A0493.
11) all-trans-zeta-Carotene <=> all-trans-Neurosporene. all-trans-zeta-Carotene + Reduced acceptor + Oxygen <=> all-trans-Neurosporene + 2 H2O + Acceptor (R04798, EC 1.3.99.26, 1.3.99.28, 1.3.99.31). Catalysed by phytoene desaturase: Rru_A0493.
12) all-trans-Neurosporene <=> Lycopene. all-trans-Neurosporene + Reduced acceptor + Oxygen <=> Lycopene + Acceptor + 2 H2O (R04800, EC 1.3.99.26, 1.3.99.31). Catalysed by phytoene desaturase: Rru_A0493.

Trehalose biosynthesis, D-glucose-1P => trehalose (module M00565, complete in this genome):
1) D-Glucose 1-phosphate <=> ADP-glucose. ATP + D-Glucose 1-phosphate <=> Diphosphate + ADP-glucose (R00948, EC 2.7.7.27). Catalysed by glucose-1-phosphate adenylyltransferase: Rru_A2246.
2) ADP-glucose <=> Amylose. ADP-glucose + Amylose <=> ADP + Amylose (R02421, EC 2.4.1.21). Catalysed by starch synthase: Rru_A2245.
3) Amylose <=> Starch (R02110, EC 2.4.1.18). Catalysed by 1,4-alpha-glucan branching enzyme: Rru_A2576.
4) Starch <=> Maltodextrin. Starch + n H2O <=> (n+1) Maltodextrin (R11261, EC 3.2.1.68). Catalysed by isoamylase: Rru_A0505, Rru_A1606, Rru_A2577.
5) Maltodextrin <=> 1-alpha-D-[(1->4)-alpha-D-Glucosyl](n-1)-alpha-D-glucopyranoside (R01824, EC 5.4.99.15). Catalysed by (1->4)-alpha-D-glucan 1-alpha-D-glucosylmutase: Rru_A0507.
6) 1-alpha-D-[(1->4)-alpha-D-Glucosyl](n-1)-alpha-D-glucopyranoside <=> alpha,alpha-Trehalose. 1-alpha-D-[(1->4)-alpha-D-Glucosyl](n-1)-alpha-D-glucopyranoside + H2O <=> alpha,alpha-Trehalose + Maltodextrin (R11256, EC 3.2.1.141). Catalysed by maltooligosyltrehalose trehalohydrolase: Rru_A0506, Rru_A2295.

Spirilloxanthin biosynthesis, bacteria, lycopene => spirilloxanthin (module M01039, complete in this genome):
1) Lycopene <=> 1-Hydroxy-1,2-dihydrolycopene. Lycopene + H2O <=> 1-Hydroxy-1,2-dihydrolycopene (R07519, EC 4.2.1.131). Catalysed by carotenoid 1,2-hydratase: Rru_A2985.
2) 1-Hydroxy-1,2-dihydrolycopene <=> 3,4-Dehydrorhodopin. 1-Hydroxy-1,2-dihydrolycopene + Acceptor <=> 3,4-Dehydrorhodopin + Reduced acceptor (R07520, EC 1.3.99.27). Catalysed by 1-hydroxycarotenoid 3,4-desaturase: Rru_A2984.
3) 3,4-Dehydrorhodopin <=> Anhydrorhodovibrin. 3,4-Dehydrorhodopin + S-Adenosyl-L-methionine <=> Anhydrorhodovibrin + S-Adenosyl-L-homocysteine (R07521, EC 2.1.1.210). Catalysed by demethylspheroidene O-methyltransferase: Rru_A2982.
4) Anhydrorhodovibrin <=> Rhodovibrin. Anhydrorhodovibrin + H2O <=> Rhodovibrin (R07522, EC 4.2.1.131). Catalysed by carotenoid 1,2-hydratase: Rru_A2985.
5) Rhodovibrin <=> Hydroxyspirilloxanthin (R07523, EC 1.3.99.27). Catalysed by 1-hydroxycarotenoid 3,4-desaturase: Rru_A2984.
6) Hydroxyspirilloxanthin <=> Spirilloxanthin. Hydroxyspirilloxanthin + S-Adenosyl-L-methionine <=> Spirilloxanthin + S-Adenosyl-L-homocysteine (R07524, EC 2.1.1.210). Catalysed by demethylspheroidene O-methyltransferase: Rru_A2982.

Ornithine-ammonia cycle (module M00978, complete in this genome):
1) Ammonia <=> L-Glutamine. ATP + L-Glutamate + Ammonia <=> ADP + Orthophosphate + L-Glutamine (R00253, EC 6.3.1.2). Catalysed by glutamine synthetase: Rru_A1252, Rru_A1253, Rru_A2079, Rru_A2086.
2) L-Glutamine <=> Carbamoyl phosphate. 2 ATP + L-Glutamine + HCO3- + H2O <=> 2 ADP + Orthophosphate + L-Glutamate + Carbamoyl phosphate (R00575, EC 6.3.5.5). Catalysed by carbamoyl-phosphate synthase large subunit: Rru_A2886; carbamoyl-phosphate synthase small subunit: Rru_A2885.
3) Carbamoyl phosphate <=> L-Citrulline. Carbamoyl phosphate + L-Ornithine <=> Orthophosphate + L-Citrulline (R01398, EC 2.1.3.3). Catalysed by ornithine carbamoyltransferase: Rru_A3276.
4) L-Citrulline <=> N-(L-Arginino)succinate. ATP + L-Citrulline + L-Aspartate <=> AMP + Diphosphate + N-(L-Arginino)succinate (R01954, EC 6.3.4.5). Catalysed by argininosuccinate synthase: Rru_A3751.
5) N-(L-Arginino)succinate <=> L-Arginine. N-(L-Arginino)succinate <=> Fumarate + L-Arginine (R01086, EC 4.3.2.1). Catalysed by argininosuccinate lyase: Rru_A0397.
6) L-Arginine <=> CO2 + Ammonia. L-Arginine + 2 H2O <=> L-Ornithine + CO2 + 2 Ammonia (R13308, EC 3.5.3.27). Catalysed by arginine dihydrolase: Rru_A3467.

Pantothenate biosynthesis, valine/L-aspartate => pantothenate (module M00119, complete in this genome):
1) L-Valine <=> 3-Methyl-2-oxobutanoic acid. Reaction R01214 (Rru_A0300, Rru_A0508, Rru_A1131, Rru_A2223), as in step 5 of module M00019.
2) 3-Methyl-2-oxobutanoic acid <=> 2-Dehydropantoate. 5,10-Methylenetetrahydrofolate + 3-Methyl-2-oxobutanoic acid + H2O <=> Tetrahydrofolate + 2-Dehydropantoate (R01226, EC 2.1.2.11). Catalysed by 3-methyl-2-oxobutanoate hydroxymethyltransferase: Rru_A3321.
3) 2-Dehydropantoate <=> (R)-Pantoate. (R)-Pantoate + NADP+ <=> 2-Dehydropantoate + NADPH + H+ (R02472, EC 1.1.1.169). Catalysed by 2-dehydropantoate 2-reductase: Rru_A3518.
4) New starting compound: L-Aspartate <=> beta-Alanine. L-Aspartate <=> beta-Alanine + CO2 (R00489, EC 4.1.1.11). Catalysed by aspartate 1-decarboxylase: Rru_A0191.
5) (R)-Pantoate + beta-Alanine <=> Pantothenate. ATP + (R)-Pantoate + beta-Alanine <=> AMP + Diphosphate + Pantothenate (R02473, EC 6.3.2.1). Catalysed by pantoate--beta-alanine ligase: Rru_A3320.

Leucine biosynthesis, 2-oxoisovalerate => 2-oxoisocaproate (module M00432, complete in this genome):
1) 3-Methyl-2-oxobutanoic acid + Acetyl-CoA <=> alpha-Isopropylmalate. alpha-Isopropylmalate + CoA <=> Acetyl-CoA + 3-Methyl-2-oxobutanoic acid + H2O (R01213, EC 2.3.3.13). Catalysed by 2-isopropylmalate synthase: Rru_A0695, Rru_A1461, Rru_A1928.
2) alpha-Isopropylmalate <=> (2R,3S)-3-Isopropylmalate. alpha-Isopropylmalate <=> 2-Isopropylmaleate + H2O (R03968, EC 4.2.1.33). Catalysed by 3-isopropylmalate/(R)-2-methylmalate dehydratase large subunit: Rru_A1189; 3-isopropylmalate/(R)-2-methylmalate dehydratase small subunit: Rru_A1190. Then: (2R,3S)-3-Isopropylmalate <=> 2-Isopropylmaleate + H2O (R04001, EC 4.2.1.33). Catalysed by 3-isopropylmalate/(R)-2-methylmalate dehydratase large subunit: Rru_A1189; 3-isopropylmalate/(R)-2-methylmalate dehydratase small subunit: Rru_A1190.
3) (2R,3S)-3-Isopropylmalate => 4-Methyl-2-oxopentanoate. (2R,3S)-3-Isopropylmalate + NAD+ <=> (2S)-2-Isopropyl-3-oxosuccinate + NADH + H+ (R04426, EC 1.1.1.85). Catalysed by 3-isopropylmalate dehydrogenase: Rru_A1191. Then: 4-Methyl-2-oxopentanoate + CO2 <=> (2S)-2-Isopropyl-3-oxosuccinate (R01652). Non-enzymatic.

dTDP-L-Rha biosynthesis, Glc-1P => dTDP-L-Rha (module M00793, complete in this genome):
1) D-Glucose 1-phosphate <=> dTDP-glucose. dTTP + D-Glucose 1-phosphate <=> Diphosphate + dTDP-glucose (R02328, EC 2.7.7.24). Catalysed by glucose-1-phosphate thymidylyltransferase: Rru_B0048.
2) dTDP-glucose <=> dTDP-4-oxo-6-deoxy-D-glucose. dTDP-glucose <=> dTDP-4-oxo-6-deoxy-D-glucose + H2O (R06513, EC 4.2.1.46). Catalysed by dTDP-glucose 4,6-dehydratase: Rru_B0050.
3) dTDP-4-oxo-6-deoxy-D-glucose <=> dTDP-4-dehydro-beta-L-rhamnose (R06514, EC 5.1.3.13). Catalysed by dTDP-4-dehydrorhamnose 3,5-epimerase: Rru_B0038.
4) dTDP-4-dehydro-beta-L-rhamnose <=> dTDP-L-rhamnose. dTDP-L-rhamnose + NADP+ <=> dTDP-4-dehydro-beta-L-rhamnose + NADPH + H+ (R02777, EC 1.1.1.133). Catalysed by dTDP-4-dehydrorhamnose reductase: Rru_A2734, Rru_B0049.

Cysteine biosynthesis, serine => cysteine (module M00021, complete in this genome):
1) L-Serine <=> O-Acetyl-L-serine. L-Serine + Acetyl-CoA <=> O-Acetyl-L-serine + CoA (R00586, EC 2.3.1.30). Catalysed by serine O-acetyltransferase: Rru_A0792, Rru_A2029.
2) O-Acetyl-L-serine + Hydrogen sulfide <=> L-Cysteine. O-Acetyl-L-serine + Hydrogen sulfide <=> L-Cysteine + Acetate (R00897, EC 2.5.1.47). Catalysed by cysteine synthase: Rru_A1616, Rru_A3794.

Riboflavin biosynthesis, plants and bacteria, GTP => riboflavin/FMN/FAD (module M00125, partly present):
1) GTP <=> 2,5-Diamino-6-(5-phospho-D-ribosylamino)pyrimidin-4(3H)-one. GTP + 4 H2O <=> Formate + 2,5-Diamino-6-(5-phospho-D-ribosylamino)pyrimidin-4(3H)-one + 2 Orthophosphate (R00425, EC 3.5.4.25). Catalysed by GTP cyclohydrolase II: Rru_A3637; 3,4-dihydroxy 2-butanone 4-phosphate synthase / GTP cyclohydrolase II: Rru_A1823.
2) 2,5-Diamino-6-(5-phospho-D-ribosylamino)pyrimidin-4(3H)-one <=> 5-Amino-6-(5'-phosphoribosylamino)uracil. 2,5-Diamino-6-(5-phospho-D-ribosylamino)pyrimidin-4(3H)-one + H2O <=> 5-Amino-6-(5'-phosphoribosylamino)uracil + Ammonia (R03459, EC 3.5.4.26). Catalysed by diaminohydroxyphosphoribosylaminopyrimidine deaminase / 5-amino-6-(5-phosphoribosylamino)uracil reductase: Rru_A1825.
3) 5-Amino-6-(5'-phosphoribosylamino)uracil <=> 5-Amino-6-(5'-phospho-D-ribitylamino)uracil. 5-Amino-6-(5'-phospho-D-ribitylamino)uracil + NADP+ <=> 5-Amino-6-(5'-phosphoribosylamino)uracil + NADPH + H+ (R03458, EC 1.1.1.193). Catalysed by diaminohydroxyphosphoribosylaminopyrimidine deaminase / 5-amino-6-(5-phosphoribosylamino)uracil reductase: Rru_A1825.
4) 5-Amino-6-(5'-phospho-D-ribitylamino)uracil <=> 5-Amino-6-(1-D-ribitylamino)uracil. Reaction R07280. No gene is listed for this step.
5) New starting compound: D-Ribulose 5-phosphate <=> L-3,4-Dihydroxybutan-2-one 4-phosphate. D-Ribulose 5-phosphate <=> L-3,4-Dihydroxybutan-2-one 4-phosphate + Formate (R07281, EC 4.1.99.12). Catalysed by 3,4-dihydroxy 2-butanone 4-phosphate synthase: Rru_A2197; 3,4-dihydroxy 2-butanone 4-phosphate synthase / GTP cyclohydrolase II: Rru_A1823.
6) 5-Amino-6-(1-D-ribitylamino)uracil + L-3,4-Dihydroxybutan-2-one 4-phosphate <=> 6,7-Dimethyl-8-(D-ribityl)lumazine. 5-Amino-6-(1-D-ribitylamino)uracil + L-3,4-Dihydroxybutan-2-one 4-phosphate <=> 6,7-Dimethyl-8-(D-ribityl)lumazine + 2 H2O + Orthophosphate (R04457, EC 2.5.1.78). Catalysed by 6,7-dimethyl-8-ribityllumazine synthase: Rru_A1822.
7) 6,7-Dimethyl-8-(D-ribityl)lumazine <=> Riboflavin. 2 6,7-Dimethyl-8-(D-ribityl)lumazine <=> Riboflavin + 5-Amino-6-(1-D-ribitylamino)uracil (R00066, EC 2.5.1.9). Catalysed by riboflavin synthase: Rru_A1824.
8) Riboflavin <=> FMN. ATP + Riboflavin <=> ADP + FMN (R00549, EC 2.7.1.26). Catalysed by riboflavin kinase / FMN adenylyltransferase: Rru_A2965.
9) FMN <=> FAD. ATP + FMN <=> Diphosphate + FAD (R00161, EC 2.7.7.2). Catalysed by riboflavin kinase / FMN adenylyltransferase: Rru_A2965.

C5 isoprenoid biosynthesis, non-mevalonate pathway (module M00096, partly present):
1) D-Glyceraldehyde 3-phosphate + Pyruvate <=> 1-Deoxy-D-xylulose 5-phosphate. Pyruvate + D-Glyceraldehyde 3-phosphate <=> 1-Deoxy-D-xylulose 5-phosphate + CO2 (R05636, EC 2.2.1.7). Catalysed by 1-deoxy-D-xylulose-5-phosphate synthase: Rru_A0054, Rru_A2619.
2) 1-Deoxy-D-xylulose 5-phosphate <=> 2-C-Methyl-D-erythritol 4-phosphate. 2-C-Methyl-D-erythritol 4-phosphate + NADP+ <=> 1-Deoxy-D-xylulose 5-phosphate + NADPH + H+ (R05688, EC 1.1.1.267). Catalysed by 1-deoxy-D-xylulose-5-phosphate reductoisomerase: Rru_A1592.
3) 2-C-Methyl-D-erythritol 4-phosphate <=> 4-(Cytidine 5'-diphospho)-2-C-methyl-D-erythritol. 2-C-Methyl-D-erythritol 4-phosphate + CTP <=> 4-(Cytidine 5'-diphospho)-2-C-methyl-D-erythritol + Diphosphate (R05633, EC 2.7.7.60). Catalysed by 2-C-methyl-D-erythritol 4-phosphate cytidylyltransferase / 2-C-methyl-D-erythritol 2,4-cyclodiphosphate synthase: Rru_A1674.
4) 4-(Cytidine 5'-diphospho)-2-C-methyl-D-erythritol <=> 2-Phospho-4-(cytidine 5'-diphospho)-2-C-methyl-D-erythritol. 4-(Cytidine 5'-diphospho)-2-C-methyl-D-erythritol + ATP <=> 2-Phospho-4-(cytidine 5'-diphospho)-2-C-methyl-D-erythritol + ADP (R05634, EC 2.7.1.148). Catalysed by 4-diphosphocytidyl-2-C-methyl-D-erythritol kinase: Rru_A0263.
5) 2-Phospho-4-(cytidine 5'-diphospho)-2-C-methyl-D-erythritol <=> 2-C-Methyl-D-erythritol 2,4-cyclodiphosphate. 2-Phospho-4-(cytidine 5'-diphospho)-2-C-methyl-D-erythritol <=> 2-C-Methyl-D-erythritol 2,4-cyclodiphosphate + CMP (R05637, EC 4.6.1.12). Catalysed by 2-C-methyl-D-erythritol 4-phosphate cytidylyltransferase / 2-C-methyl-D-erythritol 2,4-cyclodiphosphate synthase: Rru_A1674.
6) 2-C-Methyl-D-erythritol 2,4-cyclodiphosphate <=> 1-Hydroxy-2-methyl-2-butenyl 4-diphosphate. 2-C-Methyl-D-erythritol 2,4-cyclodiphosphate + 2 Reduced ferredoxin <=> 1-Hydroxy-2-methyl-2-butenyl 4-diphosphate + H2O + 2 Oxidized ferredoxin (R08689, EC 1.17.7.1). Catalysed by (E)-4-hydroxy-3-methylbut-2-enyl-diphosphate synthase: Rru_A0747. Alternatively: 1-Hydroxy-2-methyl-2-butenyl 4-diphosphate + H2O + Oxidized flavodoxin <=> 2-C-Methyl-D-erythritol 2,4-cyclodiphosphate + Reduced flavodoxin (R10859, EC 1.17.7.3). Catalysed by (E)-4-hydroxy-3-methylbut-2-enyl-diphosphate synthase: Rru_A0747.
7) 1-Hydroxy-2-methyl-2-butenyl 4-diphosphate <=> Isopentenyl diphosphate. 1-Hydroxy-2-methyl-2-butenyl 4-diphosphate + 2 Reduced ferredoxin + 2 H+ <=> Isopentenyl diphosphate + 2 Oxidized ferredoxin + H2O (R05884, EC 1.17.7.4). Catalysed by 4-hydroxy-3-methylbut-2-en-1-yl diphosphate reductase: Rru_A0059.
8) Isopentenyl diphosphate <=> Dimethylallyl diphosphate. Reaction R01123. No gene is listed for this step.

Lysine biosynthesis, DAP aminotransferase pathway, aspartate => lysine (module M00527, partly present):
1) L-Aspartate <=> 4-Phospho-L-aspartate. Reaction R00480 (Rru_A0743), as in step 1 of module M00018.
2) 4-Phospho-L-aspartate <=> L-Aspartate 4-semialdehyde. Reaction R02291 (Rru_A1196), as in step 2 of module M00018.
3) L-Aspartate 4-semialdehyde <=> (2S,4S)-4-Hydroxy-2,3,4,5-tetrahydrodipicolinate. L-Aspartate 4-semialdehyde + Pyruvate <=> (2S,4S)-4-Hydroxy-2,3,4,5-tetrahydrodipicolinate + H2O (R10147, EC 4.3.3.7). Catalysed by 4-hydroxy-tetrahydrodipicolinate synthase: Rru_A1865, Rru_A3342.
4) (2S,4S)-4-Hydroxy-2,3,4,5-tetrahydrodipicolinate <=> 2,3,4,5-Tetrahydrodipicolinate. 2,3,4,5-Tetrahydrodipicolinate + NAD+ + H2O <=> (2S,4S)-4-Hydroxy-2,3,4,5-tetrahydrodipicolinate + NADH + H+ (R04198, EC 1.17.1.8). Catalysed by 4-hydroxy-tetrahydrodipicolinate reductase: Rru_A0154. Alternatively: 2,3,4,5-Tetrahydrodipicolinate + NADP+ + H2O <=> (2S,4S)-4-Hydroxy-2,3,4,5-tetrahydrodipicolinate + NADPH + H+ (R04199, EC 1.17.1.8). Catalysed by 4-hydroxy-tetrahydrodipicolinate reductase: Rru_A0154.
5) 2,3,4,5-Tetrahydrodipicolinate <=> LL-2,6-Diaminoheptanedioate. Reaction R07613. No gene is listed for this step.
6) LL-2,6-Diaminoheptanedioate <=> meso-2,6-Diaminoheptanedioate (R02735, EC 5.1.1.7). Catalysed by diaminopimelate epimerase: Rru_A1183.
7) meso-2,6-Diaminoheptanedioate <=> L-Lysine. meso-2,6-Diaminoheptanedioate <=> L-Lysine + CO2 (R00451, EC 4.1.1.20). Catalysed by diaminopimelate decarboxylase: Rru_A0396, Rru_A3135.

Ubiquinone biosynthesis, prokaryotes, chorismate (+ polyprenyl-PP) => ubiquinol (module M00117, partly present):
1) Chorismate <=> 4-Hydroxybenzoate. Reaction R01302. No gene is listed for this step.
2) 4-Hydroxybenzoate + all-trans-Polyprenyl diphosphate <=> 4-Hydroxy-3-polyprenylbenzoate. all-trans-Polyprenyl diphosphate + 4-Hydroxybenzoate <=> 4-Hydroxy-3-polyprenylbenzoate + Diphosphate (R05000, EC 2.5.1.39). Catalysed by 4-hydroxybenzoate polyprenyltransferase: Rru_A0572.
3) 4-Hydroxy-3-polyprenylbenzoate <=> 2-Polyprenylphenol. 2-Polyprenylphenol + CO2 <=> 4-Hydroxy-3-polyprenylbenzoate (R04985, EC 4.1.1.98). Catalysed by 4-hydroxy-3-polyprenylbenzoate decarboxylase: Rru_A0574; flavin prenyltransferase: Rru_A2053.
4) 2-Polyprenylphenol <=> 2-Polyprenyl-6-hydroxyphenol. Reaction R08768. No gene is listed for this step.
5) 2-Polyprenyl-6-hydroxyphenol <=> 2-Polyprenyl-6-methoxyphenol. 2-Polyprenyl-6-hydroxyphenol + S-Adenosyl-L-methionine <=> 2-Polyprenyl-6-methoxyphenol + S-Adenosyl-L-homocysteine (R08769, EC 2.1.1.222). Catalysed by 2-polyprenyl-6-hydroxyphenyl methylase / 3-demethylubiquinone-9 3-methyltransferase: Rru_A0742.
6) 2-Polyprenyl-6-methoxyphenol <=> 2-Methoxy-6-all-trans-polyprenyl-1,4-benzoquinol. 2-Polyprenyl-6-methoxyphenol + Oxygen <=> 2-Methoxy-6-all-trans-polyprenyl-1,4-benzoquinol + H2O (R12658, EC 1.14.13.-). Catalysed by 2-octaprenyl-6-methoxyphenol hydroxylase: Rru_A3707.
7) 2-Methoxy-6-all-trans-polyprenyl-1,4-benzoquinol <=> 5-Methoxy-2-methyl-3-(all-trans-polyprenyl)benzene-1,4-diol. S-Adenosyl-L-methionine + 2-Methoxy-6-all-trans-polyprenyl-1,4-benzoquinol <=> S-Adenosyl-L-homocysteine + 5-Methoxy-2-methyl-3-(all-trans-polyprenyl)benzene-1,4-diol (R09737, EC 2.1.1.201). Catalysed by demethylmenaquinone methyltransferase / 2-methoxy-6-polyprenyl-1,4-benzoquinol methylase: Rru_A3798.
8) 5-Methoxy-2-methyl-3-(all-trans-polyprenyl)benzene-1,4-diol <=> 3-Demethylubiquinol. 5-Methoxy-2-methyl-3-(all-trans-polyprenyl)benzene-1,4-diol + Reduced acceptor + Oxygen <=> 3-Demethylubiquinol + Acceptor + H2O (R12067, EC 1.14.99.60). Catalysed by 3-demethoxyubiquinol 3-hydroxylase: Rru_A3498.
9) 3-Demethylubiquinol <=> Ubiquinol. S-Adenosyl-L-methionine + 3-Demethylubiquinol <=> S-Adenosyl-L-homocysteine + Ubiquinol (R12657, EC 2.1.1.64). Catalysed by 2-polyprenyl-6-hydroxyphenyl methylase / 3-demethylubiquinone-9 3-methyltransferase: Rru_A0742.

Heme biosynthesis, plants and bacteria, glutamate => heme (module M00121, partly present):
1) L-Glutamate <=> L-Glutamyl-tRNA(Glu). tRNA(Glu) + L-Glutamate + ATP <=> L-Glutamyl-tRNA(Glu) + Diphosphate + AMP (R05578, EC 6.1.1.17). Catalysed by glutamyl-tRNA synthetase: Rru_A0688, Rru_A1601.
2) L-Glutamyl-tRNA(Glu) <=> (S)-4-Amino-5-oxopentanoate. L-Glutamyl-tRNA(Glu) + NADPH + H+ <=> (S)-4-Amino-5-oxopentanoate + tRNA(Glu) + NADP+ (R04109, EC 1.2.1.70). Catalysed by glutamyl-tRNA reductase: Rru_A0749.
3) (S)-4-Amino-5-oxopentanoate <=> 5-Aminolevulinate. Reaction R02272. No gene is listed for this step.
4) 5-Aminolevulinate <=> Porphobilinogen. 2 5-Aminolevulinate <=> Porphobilinogen + 2 H2O (R00036, EC 4.2.1.24). Catalysed by porphobilinogen synthase: Rru_A0141, Rru_A1837.
5) Porphobilinogen <=> Hydroxymethylbilane. 4 Porphobilinogen + H2O <=> Hydroxymethylbilane + 4 Ammonia (R00084, EC 2.5.1.61). Catalysed by hydroxymethylbilane synthase: Rru_A3568.
6) Hydroxymethylbilane <=> Uroporphyrinogen III. Reaction R03165. No gene is listed for this step.
